rk_C_griseus (natJimenez/eukaryo_methods): Glycosphingolipid biosynthesis - lacto and neolacto series
Organism: an organism or community that the file does not name
47 reactions and 32 genes.
The model file names no subsystems; reactions are grouped by the subsystem or pathway that their identifiers have in BiGG, VMH, KEGG or MetaCyc, so a group may be only a fragment of its pathway.

- Lc3Cer + UDP-D-galactose <-> Paragloboside + UDP (G10619) in the system. MNXR153074 (EC 2.4.1.275, 2.4.1.-), encoded by EGW13248.1 or EGW02404.1 or EGW08108.1 or EGW08561.1. Included by getKEGGModelForOrganism (using HMMs)
- Paragloboside + UDP-N-acetyl-D-glucosamine <-> nLc5Cer (G00066) + UDP (G10619) in the system. MNXR148889 (EC 2.4.1.149), encoded by EGW00365.1 or EGV97468.1. Included by getKEGGModelForOrganism (using HMMs)
- Paragloboside + UDP-D-galactose <-> nLc5Cer + UDP (G10619) in the system. MNXR109969 (EC 2.4.1.87), encoded by EGV99699.1 or EGW10041.1. Included by getKEGGModelForOrganism (using HMMs)
- Lc3Cer + UDP-D-galactose <-> Lc4Cer + UDP (G10619) in the system. MNXR153070 (EC 2.4.1.86), encoded by EGW11225.1 or EGW12928.1 or EGV99836.1. Included by getKEGGModelForOrganism (using HMMs)
- IV2Fuc-nLc4Cer (G00055) + UDP-D-galactose <-> Type II B antigen (G00052) + UDP (G10619) in the system. MNXR109993 (EC 2.4.1.37), encoded by EGW06903.1 or EGW13702.1 or EGW07230.1 or EGW07229.1. Included by getKEGGModelForOrganism (using HMMs)
- nLc5Cer (G00066) + UDP-D-galactose <-> nLc6Cer + UDP (G10619) in the system. MNXR109996 (EC 2.4.1.-), encoded by EGW13248.1 or EGW02404.1 or EGW08108.1 or EGW08561.1. Included by getKEGGModelForOrganism (using HMMs)
- IV2Fuc-Lc4Cer + UDP-N-acetyl-D-galactosamine (G10611) <-> Type IA glycolipid + UDP (G10619) in the system. MNXR110046 (EC 2.4.1.40), encoded by EGW06903.1 or EGW13702.1 or EGW07230.1 or EGW07229.1. Included by getKEGGModelForOrganism (using HMMs)
- IV2Fuc-Lc4Cer + UDP-D-galactose <-> Type IB glycolipid + UDP (G10619) in the system. MNXR149121 (EC 2.4.1.37), encoded by EGW06903.1 or EGW13702.1 or EGW07230.1 or EGW07229.1. Included by getKEGGModelForOrganism (using HMMs)
- Lc4Cer + UDP-D-galactose <-> G00038 + UDP (G10619) in the system. MNXR110047 (EC 2.4.1.87), encoded by EGV99699.1 or EGW10041.1. Included by getKEGGModelForOrganism (using HMMs)
- IV2Fuc-nLc4Cer (G00055) + UDP-N-acetyl-D-galactosamine (G10611) <-> Type II A antigen (G00054) + UDP (G10619) in the system. MNXR110055 (EC 2.4.1.40), encoded by EGW06903.1 or EGW13702.1 or EGW07230.1 or EGW07229.1. Included by getKEGGModelForOrganism (using HMMs)
- nLc6Cer + UDP-N-acetyl-D-glucosamine <-> G00077 + UDP (G10619) in the system. MNXR110056 (EC 2.4.1.150), encoded by EGW09048.1 or EGW13973.1 or EGW09049.1. Included by getKEGGModelForOrganism (using HMMs)
- Type IIIH glycolipid (G00058) + UDP-N-acetyl-D-galactosamine (G10611) <-> Type IIIA glycolipid (G00059) + UDP (G10619) in the system. MNXR152731 (EC 2.4.1.40), encoded by EGW06903.1 or EGW13702.1 or EGW07230.1 or EGW07229.1. Included by getKEGGModelForOrganism (using HMMs)
- G00038 + GDP-L-fucose (G10615) <-> Type IB glycolipid + GDP (G10620) in the system. Galactoside alpha-1,2-L-fucosyltransferase (EC 2.4.1.69), encoded by EGW03969.1 or EGW03975.1. Included by getKEGGModelForOrganism (using HMMs)
- Type IB glycolipid + GDP-L-fucose (G10615) <-> G00040 + GDP (G10620) in the system. MNXR110043 (EC 2.4.1.65), encoded by EGV93734.1 or EGV93733.1. Included by getKEGGModelForOrganism (using HMMs)
- Type IA glycolipid + GDP-L-fucose (G10615) <-> G00043 + GDP (G10620) in the system. MNXR110041 (EC 2.4.1.65), encoded by EGV93734.1 or EGV93733.1. Included by getKEGGModelForOrganism (using HMMs)
- nLc6Cer + UDP-N-acetyl-D-glucosamine -> nLc7Cer + UDP (G10619) in the system. MNXR109967 (EC 2.4.1.149), encoded by EGW00365.1 or EGV97468.1. Included by getKEGGModelForOrganism (using HMMs)
- nLc6Cer + GDP-L-fucose (G10615) -> VI2Fuc-nLc6 + GDP (G10620) in the system. MNXR109997 (EC 2.4.1.69), encoded by EGW03969.1 or EGW03975.1. Included by getKEGGModelForOrganism (using HMMs)
- VI2Fuc-nLc6 + GDP-L-fucose (G10615) -> G00081 + GDP (G10620) in the system. MNXR110017 (EC 2.4.1.65, 2.4.1.152, 2.4.1.-), encoded by EGV93734.1 or EGV93733.1 or EGW01067.1 or EGW11620.1 or EGW11929.1. Included by getKEGGModelForOrganism (using HMMs)
- G00081 + GDP-L-fucose (G10615) -> G00082 + GDP (G10620) in the system. MNXR110080 (EC 2.4.1.65, 2.4.1.152, 2.4.1.-), encoded by EGV93734.1 or EGV93733.1 or EGW01067.1 or EGW11620.1 or EGW11929.1. Included by getKEGGModelForOrganism (using HMMs)
- VI2Fuc-nLc6 + UDP-D-galactose -> G00083 + UDP (G10619) in the system. MNXR110057 (EC 2.4.1.37), encoded by EGW06903.1 or EGW13702.1 or EGW07230.1 or EGW07229.1. Included by getKEGGModelForOrganism (using HMMs)
- VI2Fuc-nLc6 + UDP-N-acetyl-D-galactosamine (G10611) -> G00072 + UDP (G10619) in the system. MNXR110060 (EC 2.4.1.40), encoded by EGW06903.1 or EGW13702.1 or EGW07230.1 or EGW07229.1. Included by getKEGGModelForOrganism (using HMMs)
- nLc6Cer + CMP-N-acetylneuraminate (G10616) -> VI3NeuAc-nLc6Cer + CMP (G10621) in the system. MNXR109998 (EC 2.4.3.6), encoded by EGV99710.1. Included by getKEGGModelForOrganism (using HMMs)
- Paragloboside + CMP-N-acetylneuraminate (G10616) <-> Sialyl-3-paragloboside + CMP (G10621) in the system. MNXR146475 (EC 2.4.3.6), encoded by EGV99710.1. Included by getKEGGModelForOrganism (using HMMs)
- Lc4Cer + CMP-N-acetylneuraminate (G10616) <-> 3'-isoLM1 (G00047) + CMP (G10621) in the system. MNXR149444 (EC 2.4.3.6), encoded by EGW08115.1 or EGW11125.1. Included by getKEGGModelForOrganism (using HMMs)
- 3'-isoLM1 (G00047) + GDP-L-fucose (G10615) <-> Fuc-3'-isoLM1 + GDP (G10620) in the system. MNXR110044 (EC 2.4.1.65), encoded by EGV93734.1 or EGV93733.1. Included by getKEGGModelForOrganism (using HMMs)
- Sialyl-3-paragloboside + CMP-N-acetylneuraminate (G10616) -> 3',8'-LD1 (G00064) + CMP (G10621) in the system. MNXR146486 (EC 2.4.3.8), encoded by EGW02054.1 or EGW01320.1 or EGV94696.1 or EGW00562.1. Included by getKEGGModelForOrganism (using HMMs)
- Sialyl-3-paragloboside + GDP-L-fucose (G10615) <-> IV3NeuAc,III3Fuc-nLc4Cer (G00063) + GDP (G10620) in the system. MNXR153639 (EC 2.4.1.65, 2.4.1.-), encoded by EGV93734.1 or EGV93733.1 or EGW11620.1 or EGW11929.1. Included by getKEGGModelForOrganism (using HMMs)
- nLc6Cer + GDP-L-fucose (G10615) -> V3Fuc-nLc6Cer + GDP (G10620) in the system. MNXR109999 (EC 2.4.1.65, 2.4.1.152, 2.4.1.-), encoded by EGV93734.1 or EGV93733.1 or EGW01067.1 or EGW11620.1 or EGW11929.1. Included by getKEGGModelForOrganism (using HMMs)
- V3Fuc-nLc6Cer + GDP-L-fucose (G10615) -> V3Fuc,III3Fuc-nLc6Cer + GDP (G10620) in the system. MNXR153643 (EC 2.4.1.65, 2.4.1.152, 2.4.1.-), encoded by EGV93734.1 or EGV93733.1 or EGW01067.1 or EGW11620.1 or EGW11929.1. Included by getKEGGModelForOrganism (using HMMs)
- nLc6Cer + GDP-L-fucose (G10615) -> III3Fuc-nLc6Cer + GDP (G10620) in the system. MNXR110081 (EC 2.4.1.65, 2.4.1.152, 2.4.1.-), encoded by EGV93734.1 or EGV93733.1 or EGW01067.1 or EGW11620.1 or EGW11929.1. Included by getKEGGModelForOrganism (using HMMs)
- nLc5Cer + GDP-L-fucose (G10615) <-> Type II B antigen (G00052) + GDP (G10620) in the system. MNXR109991 (EC 2.4.1.-), encoded by EGW03969.1 or EGW03975.1. Included by getKEGGModelForOrganism (using HMMs)
- Lc4Cer + GDP-L-fucose (G10615) <-> Fuc-Lc4Cer (G00046) + GDP (G10620) in the system. MNXR153635 (EC 2.4.1.65), encoded by EGV93734.1 or EGV93733.1. Included by getKEGGModelForOrganism (using HMMs)
- Lc4Cer + GDP-L-fucose (G10615) <-> IV2Fuc-Lc4Cer + GDP (G10620) in the system. MNXR148868 (EC 2.4.1.69), encoded by EGW03969.1 or EGW03975.1. Included by getKEGGModelForOrganism (using HMMs)
- IV2Fuc-Lc4Cer + GDP-L-fucose (G10615) <-> IV2Fuc,III4Fuc-Lc4Cer (G00045) + GDP (G10620) in the system. MNXR110042 (EC 2.4.1.65), encoded by EGV93734.1 or EGV93733.1. Included by getKEGGModelForOrganism (using HMMs)
- Paragloboside + GDP-L-fucose (G10615) <-> IV2Fuc-nLc4Cer (G00055) + GDP (G10620) in the system. MNXR153633 (EC 2.4.1.69), encoded by EGW03969.1 or EGW03975.1. Included by getKEGGModelForOrganism (using HMMs)
- IV2Fuc-nLc4Cer (G00055) + GDP-L-fucose (G10615) <-> III3,IV2Fuc-nLc4Cer (G00056) + GDP (G10620) in the system. MNXR153641 (EC 2.4.1.65, 2.4.1.152, 2.4.1.-), encoded by EGV93734.1 or EGV93733.1 or EGW01067.1 or EGW11620.1 or EGW11929.1. Included by getKEGGModelForOrganism (using HMMs)
- Paragloboside + GDP-L-fucose (G10615) <-> III3Fuc-nLc4Cer (G00060) + GDP (G10620) in the system. MNXR153637 (EC 2.4.1.65, 2.4.1.152, 2.4.1.-), encoded by EGV93734.1 or EGV93733.1 or EGW01067.1 or EGW11620.1 or EGW11929.1. Included by getKEGGModelForOrganism (using HMMs)
- G00057 + GDP-L-fucose (G10615) <-> Type IIIH glycolipid (G00058) + GDP (G10620) in the system. MNXR109995 (EC 2.4.1.69), encoded by EGW03969.1 or EGW03975.1. Included by getKEGGModelForOrganism (using HMMs)
- nLc8Cer + GDP-L-fucose (G10615) -> G00084 + GDP (G10620) in the system. MNXR110000 (EC 2.4.1.65, 2.4.1.152, 2.4.1.-), encoded by EGV93734.1 or EGV93733.1 or EGW01067.1 or EGW11620.1 or EGW11929.1. Included by getKEGGModelForOrganism (using HMMs)
- G00084 + GDP-L-fucose (G10615) -> G00085 + GDP (G10620) in the system. MNXR110077 (EC 2.4.1.65, 2.4.1.152, 2.4.1.-), encoded by EGV93734.1 or EGV93733.1 or EGW01067.1 or EGW11620.1 or EGW11929.1. Included by getKEGGModelForOrganism (using HMMs)
- G00085 + GDP-L-fucose (G10615) -> G00086 + GDP (G10620) in the system. MNXR110078 (EC 2.4.1.65, 2.4.1.152, 2.4.1.-), encoded by EGV93734.1 or EGV93733.1 or EGW01067.1 or EGW11620.1 or EGW11929.1. Included by getKEGGModelForOrganism (using HMMs)
- G00073 + GDP-L-fucose (G10615) -> G00074 + GDP (G10620) in the system. MNXR110001 (EC 2.4.1.69), encoded by EGW03969.1 or EGW03975.1. Included by getKEGGModelForOrganism (using HMMs)
- G00074 + UDP-N-acetyl-D-galactosamine (G10611) -> Type IIIAb + UDP (G10619) in the system. MNXR110058 (EC 2.4.1.40), encoded by EGW06903.1 or EGW13702.1 or EGW07230.1 or EGW07229.1. Included by getKEGGModelForOrganism (using HMMs)
- iso-nLc8Cer + GDP-L-fucose (G10615) -> Monofucosyllactoisooctaosylceramide + GDP (G10620) in the system. MNXR149430 (EC 2.4.1.69), encoded by EGW03969.1 or EGW03975.1. Included by getKEGGModelForOrganism (using HMMs)
- Monofucosyllactoisooctaosylceramide + GDP-L-fucose (G10615) -> G00079 + GDP (G10620) in the system. MNXR149432 (EC 2.4.1.69), encoded by EGW03969.1 or EGW03975.1. Included by getKEGGModelForOrganism (using HMMs)
- iso-nLc8Cer + GDP-L-fucose (G10615) -> Monofucosyllactoisooctaosylceramide (G10511) + GDP (G10620) in the system. MNXR149431 (EC 2.4.1.69), encoded by EGW03969.1 or EGW03975.1. Included by getKEGGModelForOrganism (using HMMs)
- Monofucosyllactoisooctaosylceramide (G10511) + GDP-L-fucose (G10615) -> G00079 + GDP (G10620) in the system. MNXR149433 (EC 2.4.1.69), encoded by EGW03969.1 or EGW03975.1. Included by getKEGGModelForOrganism (using HMMs)